One subsystem of filtered-Reactions.tbl (DriesClose/Validation-PaRMMoSaHN), a genome-scale metabolic model of an organism or community that the file does not name: 10 reactions and 11 genes.

- H2O + 2 ATP + L-Glutamine + H2CO3 -> Phosphate + 2 H+ + 2 ADP + L-Glutamate + Carbamoylphosphate in the cytosol. hydrogen-carbonate:L-glutamine amido-ligase (ADP-forming, carbamate-phosphorylating) (EC 6.3.5.5, 2.7.2.9), encoded by MAHDIM_07725 and MAHDIM_09030.
- L-Glutamate + Acetyl-CoA -> H+ + CoA + N-Acetyl-L-glutamate in the cytosol. Acetyl-CoA:L-glutamate N-acetyltransferase (EC 2.3.1.1), encoded by MAHDIM_04740.
- ATP + N-Acetyl-L-glutamate <-> ADP + n-acetylglutamyl-phosphate in the cytosol. ATP:N-acetyl-L-glutamate 5-phosphotransferase (EC 2.7.2.8), encoded by MAHDIM_04750.
- Phosphate + NADP + 2-Acetamido-5-oxopentanoate <-> H+ + NADPH + n-acetylglutamyl-phosphate in the cytosol. N-acetyl-L-glutamate-5-semialdehyde:NADP+ 5-oxidoreductase (phosphrylating) (EC 1.2.1.38), encoded by MAHDIM_04735.
- L-Glutamate + N-Acetylornithine -> N-Acetyl-L-glutamate + Ornithine in the cytosol. N2-Acetyl-L-ornithine:L-glutamate N-acetyltransferase (EC 2.3.1.35), encoded by MAHDIM_04740.
- Carbamoylphosphate + Ornithine -> Phosphate + H+ + Citrulline in the cytosol. Carbamoyl-phosphate:L-ornithine carbamoyltransferase (EC 2.1.3.3), encoded by MAHDIM_04755 or MAHDIM_09605 or MAHDIM_11700.
- ATP + Citrulline + L-Aspartate -> PPi + 2 H+ + AMP + L-Argininosuccinate in the cytosol. L-Citrulline:L-aspartate ligase (AMP-forming) (EC 6.3.4.5), encoded by MAHDIM_00955.
- L-Argininosuccinate <-> L-Arginine + Fumarate in the cytosol. 2-(Nomega-L-arginino)succinate arginine-lyase (fumarate-forming) (EC 4.3.2.1), encoded by MAHDIM_00960.
- 2-Oxoglutarate + N-Acetylornithine <-> L-Glutamate + 2-Acetamido-5-oxopentanoate in the cytosol. N2-Acetyl-L-ornithine:2-oxoglutarate aminotransferase (EC 2.6.1.11, 2.6.1.69), encoded by MAHDIM_04745.
- 2 ATP + NH3 + H2CO3 -> Phosphate + 2 H+ + 2 ADP + Carbamoylphosphate in the cytosol. rxn07456 (EC 6.3.5.5, 2.7.2.9), encoded by MAHDIM_07725 and MAHDIM_09030.

Subsystem: L-arginine biosynthesis II (acetyl cycle)